One subsystem of . (ModelSEED/MicrobiomeNotebooks), a genome-scale metabolic model of Slackia exigua ATCC 700122: 4 reactions and 3 genes.
The model file names no subsystems; reactions are grouped by the subsystem or pathway that their identifiers have in BiGG, VMH, KEGG or MetaCyc, so a group may be only a fragment of its pathway.

1. (R,R)-tartrate hydro-lyase (oxaloacetate-forming), EC 4.2.1.32
   Tartrate => H2O + Oxaloacetate  (cytosol)
   Genes: BMFKAM_01245 and BMFKAM_01250

2. 2-Phosphoglycolate phosphohydrolase, EC 3.1.3.18
   H2O + 2-Phosphoglycolate => Phosphate + Glycolate  (cytosol)
   Genes: BMFKAM_08675

3. Glycolate:oxygen 2-oxidoreductase, EC 1.1.3.15
   O2 + Glycolate => H2O2 + Glyoxalate  (cytosol)

4. glycolaldehyde:NAD+ oxidoreductase, EC 1.2.1.21
   H2O + NAD + Glycolaldehyde => NADH + 2 H+ + Glycolate  (cytosol)

Subsystem: Glyoxylate and dicarboxylate metabolism